Organism: Saccharomyces cerevisiae S288C
Source: YMDB

## Proteins
Probable 1-acyl-sn-glycerol-3-phosphate acyltransferase (SLC1, YDL052C, P33333); Glycerol-3-phosphate O-acyltransferase 1 (GPT1, YBL011W, P32784); Glycerol-3-phosphate O-acyltransferase 2 (GPT2, YKR067W, P36148); Lysophospholipid acyltransferase (ALE1, YOR175C, Q08548); CDP-diacylglycerol--glycerol-3-phosphate 3-phosphatidyltransferase (PGS1, YCL004W, P25578); Phosphatidate cytidylyltransferase (CDS1, YBR029C, P38221); Cardiolipin synthase (CRD1, YDL142C, Q07560); Lipase 5 (TGL5, YOR081C, Q12043); Lipase 4 (TGL4, YKR089C, P36165); Phosphatidylglycerophosphatase GEP4, mitochondrial (GEP4, YHR100C, P38812); Taz1p (N1NWI7); Cld1p (N1P9W4); Mitochondrial distribution and morphology protein 35 (MDM35, YKL053C-A, O60200); Mitochondrial distribution and morphology protein 10 (MDM10, YAL010C, P18409); Maintenance of mitochondrial morphology protein 1 (MMM1, YLL006W, P41800); Mitochondrial distribution and morphology protein 34 (MDM34, YGL219C, P53083); Phosphatidate cytidylyltransferase, mitochondrial (TAM41, YGR046W, P53230); Protein UPS1, mitochondrial (UPS1, YLR193C, Q05776); Lysophosphatidic acid:oleoyl-CoA acyltransferase 1 (LOA1, YPR139C, Q06508); Mitochondrial distribution and morphology protein 12 (MDM12, YOL009C, Q92328)

## Metabolites
Coenzyme A; Glycerol 3-phosphate; Pyrophosphate; LPA(16:0/0:0); Cytidine triphosphate; Palmityl-CoA; Dihydroxyacetone phosphate; Cytidine monophosphate; NADPH; NADP; hexadec-2-enoyl-CoA; palmitoyl-CoA; hydron; water; phosphate; PA(16:0/16:1(9Z)); CL(14:1(11Z)/14:1(11Z)/20:0/24:1(9Z)); 1-MLCL(0:0/16:0/16:0/16:0); 2-MLCL(16:0/16:0/16:0/0:0); CDP-DG(14:1(11Z)/14:1(11Z)); CDP-DG(20:0/24:1(9Z)); PA(14:1(11Z)/14:1(11Z)); PGP(16:0/16:0); PG(16:0/16:0); Glycerone phosphate

## Reactions of these enzymes among the pathway's metabolites
1. PA(14:1(11Z)/14:1(11Z)) + Hydrogen Ion + Cytidine triphosphate => Pyrophosphate + CDP-DG(14:1(11Z)/14:1(11Z)); enzyme: Phosphatidate cytidylyltransferase (CDS1), Phosphatidate cytidylyltransferase, mitochondrial (TAM41)
2. CDP-DG(14:1(11Z)/14:1(11Z)) + Glycerol 3-phosphate => PGP(16:0/16:0) + Hydrogen Ion + Cytidine monophosphate; enzyme: CDP-diacylglycerol--glycerol-3-phosphate 3-phosphatidyltransferase (PGS1)
3. PGP(16:0/16:0) + water => phosphate + PG(16:0/16:0); enzyme: Phosphatidylglycerophosphatase GEP4, mitochondrial (GEP4)
4. PG(16:0/16:0) + CDP-DG(20:0/24:1(9Z)) => Cytidine monophosphate + Hydrogen Ion + CL(14:1(11Z)/14:1(11Z)/20:0/24:1(9Z)); enzyme: Cardiolipin synthase (CRD1)
5. CL(14:1(11Z)/14:1(11Z)/20:0/24:1(9Z)) => 1-MLCL(0:0/16:0/16:0/16:0); enzyme: Cld1p (N1P9W4)
6. 2-MLCL(16:0/16:0/16:0/0:0) => CL(14:1(11Z)/14:1(11Z)/20:0/24:1(9Z)); enzyme: Taz1p (N1NWI7)

Pathway: Cardiolipin Biosynthesis CL(14:1(11Z)/14:1(11Z)/20:0/24:1(9Z)) (PW009489)